One subsystem of SRR9220559.asm1 (Gibbons-Lab/2021_microbiome_course_data), a genome-scale metabolic model of an organism or community that the file does not name: 20 reactions and 14 genes.
The model file names no subsystems; reactions are grouped by the subsystem or pathway that their identifiers have in BiGG, VMH, KEGG or MetaCyc, so a group may be only a fragment of its pathway.

- Betaine aldehyde + H2O + NADP+ => Glycine betaine + 2 H+ + NADPH in the cytosol. Betaine-aldehyde dehydrogenase (EC 1.2.1.8), encoded by k141_199_13 or k141_62_1.
- Glycine betaine + H2O + O2 => N,N-Dimethylglycine + Formaldehyde + Hydrogen peroxide in the cytosol. Glycine betaine demethylase, encoded by k141_203_62.
- N,N-Dimethylglycine + H2O + NAD+ <=> Formaldehyde + H+ + NADH + Sarcosine in the cytosol. Dimethylglycine dehydrogenase, encoded by k141_111_161 and k141_18_39.
- O2 + Sarcosine + 5,6,7,8-Tetrahydrofolate => Glycine + Hydrogen peroxide + 5,10-Methylenetetrahydrofolate in the cytosol. Sarcosine oxidase  tetrahydrofolate dependent, encoded by k141_144_26.
- Creatine cytosol + H2O => Sarcosine + Urea in the cytosol. Creatinase, encoded by k141_141_45.
- L-Carnitine + NAD+ => 3 dehydrocarnitine + H+ + NADH in the cytosol. Carnitine 3 dehydrogenase, no gene assigned.
- 3 dehydrocarnitine + Succinyl-CoA => 3 dehydrocarnitine coenzyme A + Succinate in the cytosol. 3 oxoacid CoA transferase  Succinyl CoA dehydrocarnitine, encoded by k141_127_53 and k141_127_54.
- CoA + 3 dehydrocarnitine coenzyme A <=> Acetyl-CoA + Glycine betaine coenzyme A in the cytosol. Glycine betaine CoA C acetyltransferase, encoded by k141_210_65.
- Glycine betaine coenzyme A + H2O => CoA + Glycine betaine + H+ in the cytosol. Glycine betaine CoA thioesterase, no gene assigned.
- Gamma glutamyl gamma delta Aminovalerate acid + H2O => 5-Aminopentanoate + L-Glutamate in the cytosol. Gamma glutamyl delta amino valeric acid hydrolase, encoded by k141_201_53.
- 1,5-Diaminopentane + ATP + L-Glutamate => ADP + Gamma glutamyl cadaverine synthase + H+ + Phosphate in the cytosol. Gamma glutamyl cadaverine synthase, encoded by k141_201_54.
- Gamma glutamyl cadaverine synthase + H2O + O2 => Gamma glutamyl delta Aminopentanal + Hydrogen peroxide + Ammonium in the cytosol. Gamma glutamyl cadaverine oxidase, encoded by k141_201_50.
- Gamma glutamyl delta Aminopentanal + H2O + NAD+ <=> Gamma glutamyl gamma delta Aminovalerate acid + 2 H+ + NADH in the cytosol. Gamma glutamyl delta aminovalerate dehydrogenase, encoded by k141_201_51.
- 1 3 Diaminopropane + ATP + L-Glutamate => ADP + Gamma glutamyl diaminopropane + H+ + Phosphate in the cytosol. Gamma glutamyl diaminopropane synthase, encoded by k141_201_54.
- Gamma glutamyl diaminopropane + H2O + O2 => Gamma glutamyl beta Aminopropion aldehyde + Hydrogen peroxide + Ammonium in the cytosol. Gamma glutamyl diaminopropane oxidase, encoded by k141_201_50.
- Gamma glutamyl beta Aminopropion aldehyde + H2O + NAD+ <=> Gamma glutamyl gamma beta Aminopropionate + 2 H+ + NADH in the cytosol. Gamma glutamyl beta aminopropionate dehydrogenase, encoded by k141_201_51.
- Gamma glutamyl gamma beta Aminopropionate + H2O => Beta-Alanine + L-Glutamate in the cytosol. Gamma glutamyl beta aminopropionic acid hydrolase, encoded by k141_201_53.
- ATP + L-Glutamate + Spermidine => ADP + Gamma glutamyl spermidine + H+ + Phosphate in the cytosol. Gamma glutamyl spermidine synthase, encoded by k141_201_54.
- Gamma glutamyl spermidine + H2O + O2 => 1 3 Diaminopropane + Gamma-glutamyl-gamma-butyraldehyde + Hydrogen peroxide in the cytosol. Gamma glutamyl spermidine oxidase, encoded by k141_201_50.
- Gamma-glutamyl-gamma-butyraldehyde + H2O + NAD+ <=> Gamma-glutamyl-gamma aminobutyric acid + 2 H+ + NADH in the cytosol. Gamma glutamyl gamma aminobutyric acid dehydrogenase, encoded by k141_201_51.

Subsystem: Alternate Carbon and Nitrogen source, Amines and Polyamines Metabolism